EMBL GEMs Virgibacillus massiliensis Vm 5: Valine, leucine, and isoleucine metabolism
Organism: Virgibacillus massiliensis Vm 5
19 reactions and 15 genes.
The model file names no subsystems; reactions are grouped by the subsystem or pathway that their identifiers have in BiGG, VMH, KEGG or MetaCyc, so a group may be only a fragment of its pathway.

1. 3-hydroxyisobutyryl-CoA hydrolase (3HBCOAHL), EC 3.1.2.4
   H2O + (S)-3-Hydroxyisobutyryl-CoA => CoA + H+ + 3-Hydroxy-2-methylpropanoate  (cytosol)

2. Acetolactate synthase (ACLS), EC 2.2.1.6
   H+ + 2 Pyruvate => (S)-2-Acetolactate + CO2  (cytosol)
   Genes: WP_021289256.1 and WP_038242830.1

3. Ketol-acid reductoisomerase (2,3-dihydroxy-3-methylbutanoate) (KARA1), EC 1.1.1.86
   (R)-2,3-Dihydroxy-3-methylbutanoate + NADP+ <=> (S)-2-Acetolactate + H+ + NADPH  (cytosol)
   Genes: WP_021289255.1

4. Acyl CoA dehydrogenase  isobutyryl CoA (ACOADH2), EC 1.3.99.2
   O2 + 2 Isobutyryl-CoA => 2 H2O + 2 2-Methylprop-2-enoyl-CoA  (cytosol)
   Genes: WP_021289232.1 or WP_038243087.1 or WP_038244009.1

5. Dihydroxy-acid dehydratase (2,3-dihydroxy-3-methylbutanoate) (DHAD1), EC 4.2.1.9
   (R)-2,3-Dihydroxy-3-methylbutanoate => 3-Methyl-2-oxobutanoate + H2O  (cytosol)
   Genes: WP_038242828.1

6. 2-isopropylmalate synthase (IPPS), EC 2.3.3.13
   3-Methyl-2-oxobutanoate + Acetyl-CoA + H2O => 3-Carboxy-3-hydroxy-4-methylpentanoate + CoA + H+  (cytosol)
   Genes: WP_038242836.1

7. 2-isopropylmalate hydratase (IPPMIb), EC 4.2.1.33
   2-Isopropylmaleate + H2O <=> 3-Carboxy-3-hydroxy-4-methylpentanoate  (cytosol)
   Genes: WP_021289251.1 and WP_021289252.1

8. Valine dehydrogenase (VALDHr), EC 1.4.1.23, 1.4.1.9
   H2O + NAD+ + L-Valine <=> 3-Methyl-2-oxobutanoate + H+ + NADH + Ammonium  (cytosol)
   Genes: WP_021291174.1

9. Valine transaminase (VALTA), EC 2.6.1.6
   2-Oxoglutarate + L-Valine <=> 3-Methyl-2-oxobutanoate + L-Glutamate  (cytosol)
   Genes: WP_021292042.1

10. Isoleucine transaminase (ILETA), EC 2.6.1.42
   2-Oxoglutarate + L-Isoleucine <=> (S)-3-Methyl-2-oxopentanoate + L-Glutamate  (cytosol)
   Genes: WP_021292042.1

11. Leucine transaminase (LEUTA), EC 2.6.1.67
   2-Oxoglutarate + L-Leucine <=> 4-Methyl-2-oxopentanoate + L-Glutamate  (cytosol)
   Genes: WP_021292042.1

12. L leucine dehydrogenase (LLEUDr), EC 1.4.1.9
   H2O + L-Leucine + NAD+ <=> 4-Methyl-2-oxopentanoate + H+ + NADH + Ammonium  (cytosol)
   Genes: WP_021291174.1

13. 3-isopropylmalate dehydrogenase (IPMD), EC 1.1.1.85
   3-Carboxy-2-hydroxy-4-methylpentanoate + NAD+ => 3-Carboxy-4-methyl-2-oxopentanoate + H+ + NADH  (cytosol)
   Genes: WP_038242838.1

14. 2-Oxo-4-methyl-3-carboxypentanoate decarboxylation (OMCDC), EC 1.1.1.85
   3-Carboxy-4-methyl-2-oxopentanoate + H+ => 4-Methyl-2-oxopentanoate + CO2  (cytosol)
   Genes: none (spontaneous)

15. 3-isopropylmalate dehydratase (IPPMIa), EC 4.2.1.33
   3-Carboxy-2-hydroxy-4-methylpentanoate <=> 2-Isopropylmaleate + H2O  (cytosol)
   Genes: WP_021289251.1 and WP_021289252.1

16. L-threonine deaminase (THRD_L), EC 4.3.1.19
   L-Threonine => 2-Oxobutanoate + Ammonium  (cytosol)
   Genes: WP_021289218.1 or WP_038242839.1

17. 2-aceto-2-hydroxybutanoate synthase (ACHBS), EC 2.2.1.6
   2-Oxobutanoate + H+ + Pyruvate => (S)-2-Aceto-2-hydroxybutanoate + CO2  (cytosol)
   Genes: WP_021289256.1 and WP_038242830.1

18. Ketol-acid reductoisomerase (2-Acetolactate) (KARA2), EC 1.1.1.86
   (S)-2-Aceto-2-hydroxybutanoate + H+ + NADPH <=> (R)-2,3-Dihydroxy-3-methylpentanoate + NADP+  (cytosol)
   Genes: WP_021289255.1

19. Dihydroxy-acid dehydratase (2,3-dihydroxy-3-methylpentanoate) (DHAD2), EC 4.2.1.9
   (R)-2,3-Dihydroxy-3-methylpentanoate => (S)-3-Methyl-2-oxopentanoate + H2O  (cytosol)
   Genes: WP_038242828.1

Genes: WP_021289256.1, WP_038242830.1, WP_021289232.1, WP_038243087.1, WP_038244009.1, WP_038242828.1, WP_021292042.1, WP_038242838.1, WP_021289251.1, WP_021289252.1, WP_038242836.1, WP_021289255.1, WP_021291174.1, WP_021289218.1, WP_038242839.1